A KEGG organism pathway
Organism: Candidatus Nanosynbacter sp. HMT-352 (Prokaryotes > Bacteria > Bacteria incertae sedis > Nanosynbacter)
Genes are placed on KEGG's reference pathway by orthology. The organism may not use every step.
Only part of this genome's gene assignments is listed here.

Reactions
  D-Glyceraldehyde 3-phosphate <=> Glycerone phosphate (R01015, EC 5.3.1.1). Catalysed by triosephosphate isomerase (TIM): tpiA (LR957_02510).

This pathway is Fructose and mannose metabolism - Candidatus Nanosynbacter sp. HMT-352.
KEGG pathway nanh00051
Class: Metabolism > Carbohydrate metabolism
